Organism: Citrobacter amalonaticus Y19
Category: Metabolite Pathway / Metabolic
Propagated by homology from SMP0002076

## Description
Most bacteria, including Escherichia coli, are composed of murein which protects and stabilizes the cell wall. Over half of the murein is broken down by Escherichia coli and recycled for the next generation. The main muropeptide is GlcNAc-anhydro-N-acetylmuramic acid (anhMurNAc)-l-Ala-γ-d-Glu-meso-Dap-d-Ala which enters the cytoplasm by AmpG protein. The peptide is then released from the muropeptide. 1,6-Anhydro-N-acetylmuramic acid (anhMurNAc) is recycled by its conversion to N-acetylglucosamine-phosphate (GlcNAc-P). The sugar is phosphorylated by anhydro-N-acetylmuramic acid kinase (AnmK) to produce MurNAc-P. Etherase cleaves MurNAc-P to produce N-acetyl-D-glucosamine 6-phosphate. The product can undergo further degradation or be recycled into peptidoglycan monomers. The pathway's final product is a peptidoglycan biosynthesis precursor, UDP-N-acetyl-α-D-muramate. The enzyme muropeptide ligase (mpl), attaches the recovered Ala-Glu-DAP tripeptide to the precursor UDP-N-acetyl-α-D-muramate to return to the peptide to the peptidoglycan biosynthetic pathway to synthesize the cell wall.

Pathway: 1,6-Anhydro-N-acetylmuramic Acid Recycling (SMP0479189, PW501112)